Ubiquinone and other terpenoid-quinone biosynthesis in an organism or community that the file does not name
Subsystem of bin39.fa_assembly.RAST.mdl (vicru93/Community-scale-metabolic-modelling-in-AD), a genome-scale metabolic model of an organism or community that the file does not name. It holds 10 reactions and 11 genes.
The model file names no subsystems; reactions are grouped by the subsystem or pathway that their identifiers have in BiGG, VMH, KEGG or MetaCyc, so a group may be only a fragment of its pathway.

reaction | equation | compartment | EC | gene rule | PMID
rxn00527_c0: L-Tyrosine:2-oxoglutarate aminotransferase | 2-Oxoglutarate + L-Tyrosine ⇌ L-Glutamate + p-hydroxyphenylpyruvate | cytosol | 2.6.1.5, 2.6.1.57, 2.6.1.9, 2.6.1.1 | (bin39.fa_assembly.RAST.CDS.1622 and bin39.fa_assembly.RAST.CDS.1622_mRNA and bin39.fa_assembly.RAST.CDS.2688 and bin39.fa_assembly.RAST.CDS.2816 and bin39.fa_assembly.RAST.CDS.2749_mRNA and bin39.fa_assembly.RAST.CDS.2749 and bin39.fa_assembly.RAST.CDS.1063 and bin39.fa_assembly.RAST.CDS.2688_mRNA and bin39.fa_assembly.RAST.CDS.1063_mRNA) or (bin39.fa_assembly.RAST.CDS.114 and bin39.fa_assembly.RAST.CDS.114_mRNA) | -
rxn00966_c0: chorismate pyruvate-lyase (4-hydroxybenzoate-forming) | Chorismate → 4-Hydroxybenzoate + Pyruvate | cytosol | 4.1.3.40 | - | -
rxn03893_c0: all-trans-octaprenyl-diphosphate:4-hydroxybenzoate 3-octaprenyltransferase | 4-Hydroxybenzoate + Farnesylfarnesylgeraniol → 3-Octaprenyl-4-hydroxybenzoate + PPi + H+ | cytosol | 2.5.1.-, 2.5.1.39 | - | -
rxn03393_c0: 3-octaprenyl-4-hydroxybenzoate carboxy-lyase | H+ + 3-Octaprenyl-4-hydroxybenzoate → CO2 + 2-Octaprenylphenol | cytosol | 4.1.1.- | - | -
rxn01258_c0: Chorismate hydroxymutase | Chorismate → Isochorismate | cytosol | 5.4.4.2, 5.4.99.6 | - | -
rxn11702_c0: 2-succinyl-5-enolpyruvyl-6-hydroxy-3-cyclohexene-1-carboxylate synthase | 2-Oxoglutarate + H+ + Isochorismate → CO2 + 2-Succinyl-5-enolpyruvyl-6-hydroxy-3-cyclohexene-1-carboxylate | cytosol | 2.2.1.9 | - | -
rxn11703_c0: 2-succinyl-6-hydroxy-2,4-cyclohexadiene-1-carboxylate synthase | 2-Succinyl-5-enolpyruvyl-6-hydroxy-3-cyclohexene-1-carboxylate → SHCHC + Pyruvate | cytosol | 4.2.99.20 | - | -
rxn02832_c0: (1R,6R)-6-hydroxy-2-succinylcyclohexa-2,4-diene-1-carboxylate hydrolyase (2-succinylbenzoate-forming) | SHCHC → H2O + Succinylbenzoate | cytosol | 4.2.1.113 | - | -
rxn02831_c0: O-Succinylbenzoate:CoA ligase (AMP-forming) | Succinylbenzoate + ATP + CoA → PPi + AMP + H+ + Succinylbenzoyl-CoA | cytosol | 6.2.1.26 | - | -
rxn03395_c0: S-adenosyl-L-methionine:3-(all-trans-octaprenyl)benzene-1,2-diol 2-O-methyltransferase | S-Adenosyl-L-methionine + 2-Octaprenyl-6-hydroxyphenol → S-Adenosyl-homocysteine + H+ + 2-Octaprenyl-6-methoxyphenol | cytosol | 2.1.1.222 | - | -